Model Exported from COBRA Toolbox (emilpaulitz/PCM): MetaCyc:urea cycle
Organism: an organism or community that the file does not name
5 reactions and 6 genes.

- 2 Adenosine 5-triphosphate + Ammonia + Bicarbonate -> 2 Adenosine 5-diphosphate + Orthophosphate + 2 H+, proton + Carbamoyl phosphate in the chloroplast. rxn07456 (EC 6.3.5.5), encoded by ATIshikawa_1G36730 or ATIshikawa_3G36680.
- N-(L-Arginino)succinate <-> L-Arginine + 2 H+, proton + Fumarate in the chloroplast. 2-(Nomega-L-arginino)succinate arginine-lyase (fumarate-forming) (EC 4.3.2.1), encoded by ATIshikawa_5G19110.
- H2O, water + L-Arginine <-> L-Ornithine + Urea in the chloroplast. L-arginine amidinohydrolase (EC 3.5.3.1), encoded by At4g08870. Imported from aragem model, gpr from Uniprot
- L-Ornithine + Carbamoyl phosphate <-> Orthophosphate + L-Citrulline in the chloroplast. Carbamoyl-phosphate:L-ornithine carbamoyltransferase (EC 2.1.3.3), encoded by ATIshikawa_1G67580.
- Adenosine 5-triphosphate + Aspartate + L-Citrulline -> Diphosphate, Pyrophosphate + Adenosine 5-monophosphate + N-(L-Arginino)succinate in the chloroplast. L-Citrulline:L-aspartate ligase (AMP-forming) (EC 6.3.4.5), encoded by ATIshikawa_4G32320.

Genes: ATIshikawa_5G19110, ATIshikawa_1G67580, ATIshikawa_4G32320, ATIshikawa_1G36730, ATIshikawa_3G36680, At4g08870